Porphyrin and chlorophyll metabolism in Ralstonia metallidurans (strain CH34 / ATCC 43123 / DSM 2839)
Subsystem of Path2Models BMID000000140463, a genome-scale metabolic model of Ralstonia metallidurans (strain CH34 / ATCC 43123 / DSM 2839). It holds 35 reactions and 50 genes.
The model assigns no subsystems; reactions are grouped by the KEGG pathway of their KEGG reaction, so a group may be only a fragment of its pathway. Arrows are two-way because the pipeline did not curate directions.

1. protoheme IX farnesyltransferase (MNXR55622_i), EC 2.5.1.-
   H2O + heme b + Farnesyl diphosphate <-> diphosphate(3-) + ferroheme o  (intracellular)
   Genes: Rmet_0270 or MetaCyc_GJ5G_278_MONOMER

2. R07412 (MNXR2936_i)
   ferroheme o <-> heme a  (intracellular)
   Genes: Rmet_0269

3. L-glutamate:tRNA(Glu) ligase (AMP-forming) (MNXR48752_i), EC 6.1.1.17, 6.1.1.24
   ATP + L-glutamate + tRNA(Glu) <-> diphosphate(3-) + AMP + L-glutamyl-tRNA(Glu)  (intracellular)
   Genes: Rmet_2140 or MetaCyc_GJ5G_2271_MONOMER

4. L-glutamate-semialdehyde: NADP+ oxidoreductase(L-glutamyl-tRNA(Glu)-forming) (MNXR48203_i), EC 1.2.1.70
   H(+) + NADPH + L-glutamyl-tRNA(Glu) <-> (S)-4-amino-5-oxopentanoic acid zwitterion + NADP(+) + tRNA(Glu)  (intracellular)
   Genes: Rmet_3200 or MetaCyc_GJ5G_3421_MONOMER

5. (S)-4-Amino-5-oxopentanoate 4,5-aminomutase (MNXR2422_i), EC 5.4.3.8
   5-aminolevulinate <-> (S)-4-amino-5-oxopentanoic acid zwitterion  (intracellular)
   Genes: Rmet_0667 or MetaCyc_GJ5G_692_MONOMER

6. R05222 (MNXR356_i), EC 2.7.7.62
   H(+) + GTP + adenosylcobinamide phosphate(1-) <-> diphosphate(3-) + adenosylcobinamide-GDP  (intracellular)
   Genes: Rmet_2779 or MetaCyc_GJ5G_2968_MONOMER

7. R05223 (MNXR496_i), EC 2.7.8.26
   H(+) + GMP(3-) + adenosylcobalamin <-> adenosylcobinamide-GDP + alpha-ribazole  (intracellular)
   Genes: Rmet_2784 or MetaCyc_GJ5G_2973_MONOMER

8. R04594 (MNXR4671_i), EC 3.1.3.73
   alpha-ribazole + phosphate <-> alpha-ribazole 5'-phosphate(2-) + H2O  (intracellular)
   Genes: Rmet_2783 or MetaCyc_GJ5G_2972_MONOMER

9. Nicotinate-nucleotide:dimethylbenzimidazole phospho-D-ribosyltransferase (MNXR3837_i), EC 2.4.2.21
   H(+) + alpha-ribazole 5'-phosphate(2-) + nicotinate <-> 5,6-dimethylbenzimidazole + nicotinate beta-D-ribonucleotide  (intracellular)
   Genes: Rmet_2785 or MetaCyc_GJ5G_2974_MONOMER

10. protoheme ferro-lyase (protoporphyrin-forming) (MNXR55401_i), EC 4.99.1.1
   2 H(+) + heme b <-> Fe(2+) + Protoporphyrin  (intracellular)
   Genes: Rmet_1001 or MetaCyc_GJ5G_1044_MONOMER

11. protoporphyrinogen-IX:oxygen oxidoreductase (MNXR56673_i), EC 1.3.3.4
   3 hydrogen peroxide + Protoporphyrin <-> protoporphyrinogen(2-) + 3 dioxygen  (intracellular)

12. Coproporphyrinogen:oxygen oxidoreductase(decarboxylating) (MNXR1272_i), EC 1.3.3.3
   2 H(+) + dioxygen + coproporphyrinogen III(4-) <-> 2 CO(2) + 2 H2O + protoporphyrinogen(2-)  (intracellular)
   Genes: Rmet_0783 or Rmet_0850 or Rmet_3474 or MetaCyc_GJ5G_3721_MONOMER or MetaCyc_GJ5G_814_MONOMER

13. coproporphyrinogen-III:S-adenosyl-L-methionine oxidoreductase(decarboxylating) (MNXR1273_i), EC 1.3.99.22
   2 CO(2) + 2 5'-deoxyadenosine + protoporphyrinogen(2-) + 2 L-methionine zwitterion <-> 2 S-adenosyl-L-methionine + coproporphyrinogen III(4-)  (intracellular)
   Genes: Rmet_0850 or Rmet_3474 or Rmet_0783 or MetaCyc_GJ5G_3721_MONOMER or MetaCyc_GJ5G_883_MONOMER

14. S-adenosyl-L-methionine:uroporphyrin-III C-methyltransferase (MNXR32574_i), EC 2.1.1.107
   H(+) + 2 S-adenosyl-L-homocysteine + dihydrosirohydrochlorin <-> 2 S-adenosyl-L-methionine + uroporphyrinogen III(8-)  (intracellular)
   Genes: Rmet_2748 or Rmet_2811 or Rmet_3168

15. S-adenosyl-L-methionine:precorrin-4 C11 methyltransferase (MNXR4113_i), EC 2.1.1.133
   H(+) + precorrin-5(8-) + S-adenosyl-L-homocysteine <-> precorrin-4(8-) + S-adenosyl-L-methionine  (intracellular)
   Genes: MetaCyc_GJ5G_3387_MONOMER

16. Uroporphyrinogen-III carboxy-lyase (MNXR5288_i), EC 4.1.1.37
   4 H(+) + uroporphyrinogen III(8-) <-> 4 CO(2) + coproporphyrinogen III(4-)  (intracellular)
   Genes: Rmet_3491 or MetaCyc_GJ5G_3739_MONOMER

17. Uroporphyrinogen I carboxy-lyase (MNXR5289_i), EC 4.1.1.37
   4 H(+) + uroporphyrinogen I <-> 4 CO(2) + coproporphyrinogen I  (intracellular)
   Genes: Rmet_3491 or MetaCyc_GJ5G_3739_MONOMER

18. L-threonine-O-3-phosphate carboxy-lyase (MNXR5061_i), EC 4.1.1.81
   H(+) + O-phosphonato-L-threonine(2-) <-> CO(2) + (R)-1-ammoniopropan-2-yl phosphate(1-)  (intracellular)
   Genes: MetaCyc_GJ5G_2749_MONOMER

19. adenosylcobyric acid:(R)-1-aminopropan-2-yl phosphate ligase (MNXR469_i), EC 6.3.1.10
   H(+) + ADP + adenosylcobinamide phosphate(1-) + phosphate <-> (R)-1-ammoniopropan-2-yl phosphate(1-) + ATP + adenosylcobyrate  (intracellular)
   Genes: Rmet_2578 or Rmet_2780 or Rmet_2781 or MetaCyc_GJ5G_2969_MONOMER or MetaCyc_GJ5G_2970_MONOMER

20. R05225 (MNXR36170_i), EC 6.3.5.10
   4 H(+) + 4 ADP + adenosylcobyrate + 4 L-glutamate + 4 phosphate <-> adenosylcob(III)yrinate a,c-diamide + 4 H2O + 4 ATP + 4 L-glutamine zwitterion  (intracellular)
   Genes: Rmet_2778 or MetaCyc_GJ5G_2967_MONOMER

21. ATP:cob(I)yrinic acid-a,c-diamide Cobeta-adenosyltransferase (MNXR55175_i), EC 2.5.1.17
   H(+) + ATP + Cob(I)yrinate a,c diamide <-> adenosylcob(III)yrinate a,c-diamide + triphosphate(4-)  (intracellular)
   Genes: Rmet_2786 or Rmet_2923

22. ATP:cobinamide Cobeta-adenosyltransferase (MNXR1053_i), EC 2.5.1.17
   H(+) + cob(I)inamide + ATP <-> triphosphate(4-) + adenosylcobinamide  (intracellular)
   Genes: Rmet_2786 or Rmet_2923 or MetaCyc_GJ5G_3120_MONOMER

23. R05221 (MNXR495_i), EC 2.7.1.156
   H(+) + ADP + adenosylcobinamide phosphate(1-) <-> ATP + adenosylcobinamide  (intracellular)
   Genes: Rmet_2779 or MetaCyc_GJ5G_2968_MONOMER

24. R06558 (MNXR60183_i), EC 2.7.1.156
   H(+) + GTP + adenosylcobinamide <-> H(+) + GDP(2-) + adenosylcobinamide phosphate(1-)  (intracellular)
   Genes: Rmet_2779

25. adenosylcobyric acid:(R)-1-aminopropan-2-ol ligase (ADP-forming) (MNXR468_i), EC 6.3.1.10
   H(+) + adenosylcobinamide + ADP + phosphate <-> (2R)-2-hydroxypropylammonium + ATP + adenosylcobyrate  (intracellular)
   Genes: Rmet_2578 or Rmet_2780 or Rmet_2781

26. adenosylcobinamide amidohydrolase (MNXR494_i), EC 3.5.1.90
   H2O + adenosylcobinamide <-> (2R)-2-hydroxypropylammonium + adenosylcobyrate  (intracellular)
   Genes: Rmet_2578 or Rmet_2780 or Rmet_2781

27. ATP:cob(I)alamin Co-beta-adenosyltransferase (MNXR39725_i), EC 2.5.1.17
   H(+) + ATP + cob(I)alamin <-> triphosphate(4-) + adenosylcobalamin  (intracellular)
   Genes: MetaCyc_GJ5G_2975_MONOMER or MetaCyc_GJ5G_3120_MONOMER

28. R05224 (MNXR36169_i), EC 6.3.5.9
   2 H2O + 2 ATP + 2 L-glutamine zwitterion + hydrogenobyrinate <-> 2 H(+) + 2 ADP + 2 L-glutamate + 2 phosphate + hydrogenobyrinate a,c-diamide  (intracellular)
   Genes: Rmet_3938 or MetaCyc_GJ5G_2966_MONOMER or MetaCyc_GJ5G_4356_MONOMER

29. cobyrinate:L-glutamine amido-ligase (ADP-forming) (MNXR36227_i), EC 6.3.5.11
   2 H(+) + 2 ADP + 2 L-glutamate + 2 phosphate + cob(II)yrinic acid a,c diamide(4-) <-> cob(II)yrinate(6-) + 2 H2O + 2 ATP + 2 L-glutamine zwitterion  (intracellular)
   Genes: Rmet_3938

30. hydrogenobyrinic-acid-a,c-diamide:cobalt cobalt-ligase (ADP-forming) (MNXR55153_i), EC 6.6.1.2
   H2O + ATP + Co(2+) + hydrogenobyrinate a,c-diamide <-> 3 H(+) + ADP + phosphate + cob(II)yrinic acid a,c diamide(4-)  (intracellular)

31. Hydroxymethylbilane hydro-lyase(cyclizing) (MNXR5287_i), EC 4.2.1.75
   H2O + uroporphyrinogen III(8-) <-> preuroporphyrinogen(8-)  (intracellular)
   Genes: Rmet_2748

32. porphobilinogen:(4-[2-carboxyethyl]-3-[carboxymethyl]pyrrol-2-yl)methyltransferase (hydrolysing) (MNXR2980_i), EC 2.5.1.61, 4.2.1.24, 4.3.1.8
   H2O + 4 porphobilinogen(1-) <-> 4 NH4(+) + preuroporphyrinogen(8-)  (intracellular)
   Genes: Rmet_2749

33. 5-aminolevulinate hydro-lyase (adding 5-aminolevulinate and cyclizing; porphobilinogen-forming) (MNXR4380_i), EC 4.2.1.24
   H(+) + 2 H2O + porphobilinogen(1-) <-> 2 5-aminolevulinate  (intracellular)
   Genes: Rmet_3286 or MetaCyc_GJ5G_3513_MONOMER

34. sirohydrochlorin cobalt-lyase (MNXR59917_i), EC 4.99.1.3
   H(+) + cobalt-sirohydrochlorin <-> Co(2+) + sirohydrochlorin  (intracellular)
   Genes: Rmet_2810

35. Precorrin 8X 11,12-methylmutase (MNXR32101_i), EC 5.4.1.2
   H(+) + precorrin-8X(7-) <-> hydrogenobyrinate  (intracellular)

Genes: Rmet_0850, Rmet_3474, Rmet_0783, MetaCyc_GJ5G_3721_MONOMER, MetaCyc_GJ5G_883_MONOMER, MetaCyc_GJ5G_814_MONOMER, Rmet_0270, MetaCyc_GJ5G_278_MONOMER, Rmet_1001, MetaCyc_GJ5G_1044_MONOMER, Rmet_3491, MetaCyc_GJ5G_3739_MONOMER, Rmet_2748, Rmet_2811, Rmet_3168, Rmet_2749, Rmet_3286, MetaCyc_GJ5G_3513_MONOMER, Rmet_0667, MetaCyc_GJ5G_692_MONOMER, Rmet_3200, MetaCyc_GJ5G_3421_MONOMER, Rmet_2140, MetaCyc_GJ5G_2271_MONOMER, Rmet_2810, Rmet_3938, MetaCyc_GJ5G_2966_MONOMER, MetaCyc_GJ5G_4356_MONOMER, Rmet_2786, Rmet_2923, Rmet_2778, MetaCyc_GJ5G_2967_MONOMER, MetaCyc_GJ5G_3120_MONOMER, Rmet_2779, MetaCyc_GJ5G_2968_MONOMER, Rmet_2784, MetaCyc_GJ5G_2973_MONOMER, Rmet_2783, MetaCyc_GJ5G_2972_MONOMER, Rmet_2785, MetaCyc_GJ5G_2974_MONOMER, Rmet_0269, Rmet_2578, Rmet_2780, Rmet_2781, MetaCyc_GJ5G_2969_MONOMER, MetaCyc_GJ5G_2970_MONOMER, MetaCyc_GJ5G_2749_MONOMER, MetaCyc_GJ5G_2975_MONOMER, MetaCyc_GJ5G_3387_MONOMER